AGORA2 Lactobacillus oris F0423: Glycerophospholipid metabolism (part 1 of 2)
Organism: Lactobacillus oris F0423
165 reactions and 20 genes.
Reactions are grouped by the subsystem they have in other AGORA2 strains.

1. 14-methyl-hexa-decanoyl-ACP[acyl-carrier-protein] transferase (AIHPDCOATA), EC 2.3.1.180
   14-methyl-hexa-decanoyl-ACP + CoA ⇌ acyl carrier protein + fa12coa,Anteiso-C17:0 CoA Anteisoheptadecanoyl-CoA  (cytoplasm)
   Genes: g.28499.CDS.1807
   MetaNetX MNXR53361

2. 2-methylbutanoyl-CoA[acyl-carrier-protein] transferase (2MBCOATA), EC 2.3.1.180
   2-methylbutanoyl-CoA(4-) + acyl carrier protein ⇌ 2-methylbutanoyl-ACP,2-methylbutyryl-ACP + CoA  (cytoplasm)
   Genes: g.28499.CDS.1807
   MetaNetX MNXR53357

3. 12-methyl-tetra-decanoyl-ACP[acyl-carrier-protein] transferase (AIPDCOATA), EC 2.3.1.180
   12-methyl-tetra-decanoyl-ACP + CoA ⇌ acyl carrier protein + fa4coa,Anteiso-C15:0 CoA Anteisopentadecanoyl-CoA  (cytoplasm)
   Genes: g.28499.CDS.1807
   MetaNetX MNXR53360

4. 2-methylpropionyl-CoA[acyl-carrier-protein] transferase (IBCOATA), EC 2.3.1.180
   acyl carrier protein + isobutyryl-CoA(4-) ⇌ 2-methylpropionyl-ACP,isobutyryl-ACP + CoA  (cytoplasm)
   Genes: g.28499.CDS.1807
   MetaNetX MNXR53359

5. 14-methyl-pentadecanoyl-ACP[acyl-carrier-protein] transferase (IHDCOATA), EC 2.3.1.180
   14-methyl-pentadecanoyl-ACP + CoA ⇌ acyl carrier protein + fa6coa,Iso-C16:0 CoA Isohexadecanoyl-CoA  (cytoplasm)
   Genes: g.28499.CDS.1807
   MetaNetX MNXR53365

6. 15-methyl-hexa-decanoyl-ACP[acyl-carrier-protein] transferase (IHPDCOATA), EC 2.3.1.180
   15-methyl-hexa-decanoyl-ACP + CoA ⇌ acyl carrier protein + fa11coa, Iso-C17:0 CoA Isoheptadecanoyl-CoA  (cytoplasm)
   Genes: g.28499.CDS.1807
   MetaNetX MNXR53363

7. 13-methyl-tetra-decanoyl-ACP[acyl-carrier-protein] transferase (IPDCOATA), EC 2.3.1.180
   13-methyl-tetra-decanoyl-ACP + CoA ⇌ acyl carrier protein + fa3coa,Iso-C15:0 CoA Isopentadecanoyl-CoA  (cytoplasm)
   Genes: g.28499.CDS.1807
   MetaNetX MNXR53362

8. 12-methyl-tridecanoyl-ACP[acyl-carrier-protein] transferase (ITDCOATA), EC 2.3.1.180
   12-methyl-tridecanoyl-ACP + CoA ⇌ acyl carrier protein + fa1coa,Iso-C14:0 CoA Isotetradecanoyl-CoA  (cytoplasm)
   Genes: g.28499.CDS.1807
   MetaNetX MNXR53364

9. 3-methylbutanoyl-CoA[acyl-carrier-protein] transferase (IVCOATA), EC 2.3.1.180
   acyl carrier protein + Isovaleryl-CoA ⇌ 3-methylbutanoyl-ACP,isovaleryl-ACP + CoA  (cytoplasm)
   Genes: g.28499.CDS.1807
   MetaNetX MNXR53358

10. hexadecanoyl-ACP[acyl-carrier-protein] transferase (PMTCOATA), EC 2.3.1.180
   CoA + Palmitoyl-ACP (n-C16:0ACP) ⇌ acyl carrier protein + Palmitoyl-CoA (n-C16:0CoA)  (cytoplasm)
   Genes: g.28499.CDS.1807
   MetaNetX MNXR78083

11. stearyl-ACP[acyl-carrier-protein] transferase (STCOATA), EC 2.3.1.180
   CoA + Octadecanoyl-ACP (n-C18:0ACP) ⇌ acyl carrier protein + Stearoyl-CoA (n-C18:0CoA)  (cytoplasm)
   Genes: g.28499.CDS.1807
   MetaNetX MNXR53368

12. tetradecanoyl-ACP[acyl-carrier-protein] transferase (TDCOATA), EC 2.3.1.180
   CoA + Myristoyl-ACP (n-C14:0ACP) ⇌ acyl carrier protein + Tetradecanoyl-CoA (n-C14:0CoA)  (cytoplasm)
   Genes: g.28499.CDS.1807
   MetaNetX MNXR53366

13. myristoyl-1-acylglycerol-3-phosphate O-acyltransferase (ACOAAGPAT140), EC 2.3.1.51
   1-tetradecanoyl-sn-glycerol 3-phosphate + Tetradecanoyl-CoA (n-C14:0CoA) → CoA + 1,2-ditetradecanoyl-sn-glycerol 3-phosphate  (cytoplasm)
   Genes: g.28499.CDS.727
   MetaNetX MNXR94333

14. CDP-diacylglycerol synthetase (n-C14:0) (DASYN140), EC 2.7.7.41
   CTP + H+ + 1,2-ditetradecanoyl-sn-glycerol 3-phosphate → CDP-1,2-ditetradecanoylglycerol + Diphosphate  (cytoplasm)
   Genes: g.28499.CDS.177
   MetaNetX MNXR82152

15. Phosphatidylglycerol synthase (n-C14:0) (PGSA140), EC 2.7.8.5
   CDP-1,2-ditetradecanoylglycerol + Glycerol 3-phosphate → CMP + H+ + Phosphatidylglycerophosphate (ditetradecanoyl, n-C14:0)  (cytoplasm)
   Genes: g.28499.CDS.611
   MetaNetX MNXR69693

16. phosphatidylglycerol phosphate phosphatase (n-C14:0) (PGPP140), EC 3.1.3.27
   H2O + Phosphatidylglycerophosphate (ditetradecanoyl, n-C14:0) → Phosphatidylglycerol (ditetradecanoyl, n-C14:0) + phosphate  (cytoplasm)
   Genes: g.28499.CDS.1360 or g.28499.CDS.1835
   MetaNetX MNXR94243

17. myristoyl-cardiolipin synthase (CLPNS140), EC 2.7.8.-
   2 Phosphatidylglycerol (ditetradecanoyl, n-C14:0) ⇌ cardiolipin (tetratetradecanoyl, n-C14:0) + Glycerol  (cytoplasm)
   Genes: g.28499.CDS.1174 or g.28499.CDS.1428
   MetaNetX MNXR94338

18. palmitoyl-cardiolipin synthase (CLPNS160), EC 2.7.8.-
   2 Phosphatidylglycerol (dihexadecanoyl, n-C16:0) ⇌ cardiolipin (tetrahexadecanoyl, n-C16:0) + Glycerol  (cytoplasm)
   Genes: g.28499.CDS.1174 or g.28499.CDS.1428
   MetaNetX MNXR80553

19. stearoyl-cardiolipin synthase (CLPNS180), EC 2.7.8.-
   2 Phosphatidylglycerol (dioctadecanoyl, n-C18:0) ⇌ cardiolipin (tetraoctadecanoyl, n-C18:0) + Glycerol  (cytoplasm)
   Genes: g.28499.CDS.1428 or g.28499.CDS.1174
   MetaNetX MNXR80555

20. anteisopentadecanoyl-cardiolipin synthase (CLPNSAI15), EC 2.7.8.-
   2 Phosphatidylglycerol (12-methyl-tetradecanoyl, anteiso-C15) ⇌ cardiolipin (12-methyl-tetradecanoyl, anteiso-C15) + Glycerol  (cytoplasm)
   Genes: g.28499.CDS.1174 or g.28499.CDS.1428
   MetaNetX MNXR80560

21. anteisoheptadecanoyl-cardiolipin synthase (CLPNSAI17), EC 2.7.8.-
   2 Phosphatidylglycerol (14-methyl-hexadecanoyl, anteiso-C17) ⇌ cardiolipin (14-methyl-hexadecanoyl, anteiso-C17) + Glycerol  (cytoplasm)
   Genes: g.28499.CDS.1174 or g.28499.CDS.1428
   MetaNetX MNXR80557

22. isotetradecanoyl-cardiolipin synthase (CLPNSI14), EC 2.7.8.-
   2 Phosphatidylglycerol (12-methyltridecanoyl, iso-C14) ⇌ cardiolipin (12-methyl-tridecanoyl, iso-C14) + Glycerol  (cytoplasm)
   Genes: g.28499.CDS.1174 or g.28499.CDS.1428
   MetaNetX MNXR80558

23. isopentadecanoyl-cardiolipin synthase (CLPNSI15), EC 2.7.8.-
   2 Phosphatidylglycerol (13-methyltetradecanoyl, iso-C15) ⇌ cardiolipin (13-methyl-tetradecanoyl, iso-C15) + Glycerol  (cytoplasm)
   Genes: g.28499.CDS.1428 or g.28499.CDS.1174
   MetaNetX MNXR80559

24. isohexadecanoyl-cardiolipin synthase (CLPNSI16), EC 2.7.8.-
   2 Phosphatidylglycerol (14-methylpentadecanoyl, iso-C16) ⇌ cardiolipin (14-methyl-pentadecanoyl, iso-C16) + Glycerol  (cytoplasm)
   Genes: g.28499.CDS.1174 or g.28499.CDS.1428
   MetaNetX MNXR80561

25. isoheptadecanoyl-cardiolipin synthase (CLPNSI17), EC 2.7.8.-
   2 Phosphatidylglycerol (15-methyl-hexadecanoyl, iso-C17) ⇌ cardiolipin (15-methyl-hexadecanoyl, iso-C17) + Glycerol  (cytoplasm)
   Genes: g.28499.CDS.1174 or g.28499.CDS.1428
   MetaNetX MNXR80556

26. Glycerol Kinase (GLYK), EC 2.7.1.30
   ATP + Glycerol → ADP + Glycerol 3-phosphate + H+  (cytoplasm)
   Genes: g.28499.CDS.597
   Rhea 21647; KEGG R00847; MetaNetX MNXR100348

27. glycerol-3-phosphate acyltransferase (C12:0) (G3PAT120), EC 2.3.1.15
   Dodecanoyl-ACP (n-C12:0ACP) + Glycerol 3-phosphate → 1-acyl-sn-glycerol 3-phosphate(2-) + acyl carrier protein  (cytoplasm)
   Genes: g.28499.CDS.86 and g.28499.CDS.1169
   MetaNetX MNXR55513

28. 1-tetradecanoyl-sn-glycerol 3-phosphate O-acyltransferase (n-C12:0) (AGPAT120), EC 2.3.1.51
   1-acyl-sn-glycerol 3-phosphate(2-) + Dodecanoyl-ACP (n-C12:0ACP) → acyl carrier protein + 1,2-didodecanoyl-sn-glycerol 3-phosphate  (cytoplasm)
   Genes: g.28499.CDS.727
   MetaNetX MNXR68311

29. CDP-diacylglycerol synthetase (n-C12:0) (DASYN120), EC 2.7.7.41
   CTP + H+ + 1,2-didodecanoyl-sn-glycerol 3-phosphate → CDP-1,2-didodecanoylglycerol + Diphosphate  (cytoplasm)
   Genes: g.28499.CDS.177
   MetaNetX MNXR68647

30. Phosphatidylglycerol synthase (n-C12:0) (PGSA120), EC 2.7.8.5
   CDP-1,2-didodecanoylglycerol + Glycerol 3-phosphate → CMP + H+ + Phosphatidylglycerophosphate (didodecanoyl, n-C12:0)  (cytoplasm)
   Genes: g.28499.CDS.611
   MetaNetX MNXR69692

31. phosphatidylglycerol phosphate phosphatase (n-C14:0) (PGPP120), EC 3.1.3.27
   H2O + Phosphatidylglycerophosphate (didodecanoyl, n-C12:0) → Phosphatidylglycerol (didodecanoyl, n-C12:0) + phosphate  (cytoplasm)
   Genes: g.28499.CDS.1360 or g.28499.CDS.1835
   MetaNetX MNXR69680

32. Lysophospholipase L1 (2-acylglycerophosphotidate, n-C12:0) (LPLIPAL1A120), EC 3.1.1.5
   1-acyl-sn-glycerol 3-phosphate(2-) + H2O → laurate + Glycerol 3-phosphate + H+  (cytoplasm)
   Genes: g.28499.CDS.1374
   MetaNetX MNXR3269

33. glycerol-3-phosphate acyltransferase (C14:0) (G3PAT140), EC 2.3.1.15
   Glycerol 3-phosphate + Myristoyl-ACP (n-C14:0ACP) → 1-tetradecanoyl-sn-glycerol 3-phosphate + acyl carrier protein  (cytoplasm)
   Genes: g.28499.CDS.1169 and g.28499.CDS.86
   MetaNetX MNXR69065

34. 1-tetradecanoyl-sn-glycerol 3-phosphate O-acyltransferase (n-C14:0) (AGPAT140), EC 2.3.1.51
   1-tetradecanoyl-sn-glycerol 3-phosphate + Myristoyl-ACP (n-C14:0ACP) → acyl carrier protein + 1,2-ditetradecanoyl-sn-glycerol 3-phosphate  (cytoplasm)
   Genes: g.28499.CDS.727
   MetaNetX MNXR81582

35. Lysophospholipase L1 (2-acylglycerophosphotidate, n-C14:0) (LPLIPAL1A140), EC 3.1.1.5
   1-tetradecanoyl-sn-glycerol 3-phosphate + H2O → Glycerol 3-phosphate + H+ + tetradecanoate (n-C14:0)  (cytoplasm)
   Genes: g.28499.CDS.1374
   MetaNetX MNXR3270

36. glycerol-3-phosphate acyltransferase (C14:1) (G3PAT141), EC 2.3.1.15
   Glycerol 3-phosphate + cis-tetradec-7-enoyl-[acyl-carrier protein] (n-C14:1) → 1-tetradec-7-enoyl-sn-glycerol 3-phosphate + acyl carrier protein  (cytoplasm)
   Genes: g.28499.CDS.1169 and g.28499.CDS.86
   MetaNetX MNXR69066

37. 1-tetradec-7-enoyl-sn-glycerol 3-phosphate O-acyltransferase (n-C14:1) (AGPAT141), EC 2.3.1.51
   1-tetradec-7-enoyl-sn-glycerol 3-phosphate + cis-tetradec-7-enoyl-[acyl-carrier protein] (n-C14:1) → acyl carrier protein + 1,2-ditetradec-7-enoyl-sn-glycerol 3-phosphate  (cytoplasm)
   Genes: g.28499.CDS.727
   MetaNetX MNXR68313

38. CDP-diacylglycerol synthetase (n-C14:1) (DASYN141), EC 2.7.7.41
   CTP + H+ + 1,2-ditetradec-7-enoyl-sn-glycerol 3-phosphate → CDP-1,2-ditetradec-7-enoylglycerol + Diphosphate  (cytoplasm)
   Genes: g.28499.CDS.177
   MetaNetX MNXR68649

39. Phosphatidylglycerol synthase (n-C14:1) (PGSA141), EC 2.7.8.5
   CDP-1,2-ditetradec-7-enoylglycerol + Glycerol 3-phosphate → CMP + H+ + Phosphatidylglycerophosphate (ditetradec-7-enoyl, n-C14:1)  (cytoplasm)
   Genes: g.28499.CDS.611
   MetaNetX MNXR69694

40. phosphatidylglycerol phosphate phosphatase (n-C14:1) (PGPP141), EC 3.1.3.27
   H2O + Phosphatidylglycerophosphate (ditetradec-7-enoyl, n-C14:1) → Phosphatidylglycerol (ditetradec-7-enoyl, n-C14:1) + phosphate  (cytoplasm)
   Genes: g.28499.CDS.1360 or g.28499.CDS.1835
   MetaNetX MNXR94244

41. Lysophospholipase L1 (2-acylglycerophosphotidate, n-C14:1) (LPLIPAL1A141), EC 3.1.1.5
   1-tetradec-7-enoyl-sn-glycerol 3-phosphate + H2O → Glycerol 3-phosphate + H+ + tetradecenoate (n-C14:1)  (cytoplasm)
   Genes: g.28499.CDS.1374
   MetaNetX MNXR69333

42. glycerol-3-phosphate acyltransferase (C16:0) (G3PAT160), EC 2.3.1.15
   Glycerol 3-phosphate + Palmitoyl-ACP (n-C16:0ACP) → 1-hexadecanoyl-sn-glycerol 3-phosphate + acyl carrier protein  (cytoplasm)
   Genes: g.28499.CDS.1169 and g.28499.CDS.86
   MetaNetX MNXR69067

43. palmitoyl-1-acylglycerol-3-phosphate O-acyltransferase (ACOAAGPAT160), EC 2.3.1.51
   1-hexadecanoyl-sn-glycerol 3-phosphate + Palmitoyl-CoA (n-C16:0CoA) → CoA + 1,2-dihexadecanoyl-sn-glycerol 3-phosphate  (cytoplasm)
   Genes: g.28499.CDS.727
   MetaNetX MNXR94332

44. CDP-diacylglycerol synthetase (n-C16:0) (DASYN160), EC 2.7.7.41
   CTP + H+ + 1,2-dihexadecanoyl-sn-glycerol 3-phosphate → CDP-1,2-dihexadecanoylglycerol + Diphosphate  (cytoplasm)
   Genes: g.28499.CDS.177
   MetaNetX MNXR82153

45. Phosphatidylglycerol synthase (n-C16:0) (PGSA160), EC 2.7.8.5
   CDP-1,2-dihexadecanoylglycerol + Glycerol 3-phosphate → CMP + H+ + Phosphatidylglycerophosphate (dihexadecanoyl, n-C16:0)  (cytoplasm)
   Genes: g.28499.CDS.611
   MetaNetX MNXR69695

46. phosphatidylglycerol phosphate phosphatase (n-C16:0) (PGPP160), EC 3.1.3.27
   H2O + Phosphatidylglycerophosphate (dihexadecanoyl, n-C16:0) → Phosphatidylglycerol (dihexadecanoyl, n-C16:0) + phosphate  (cytoplasm)
   Genes: g.28499.CDS.1360 or g.28499.CDS.1835
   MetaNetX MNXR69683

47. 1-hexadecanoyl-sn-glycerol 3-phosphate O-acyltransferase (n-C16:0) (AGPAT160), EC 2.3.1.51
   1-hexadecanoyl-sn-glycerol 3-phosphate + Palmitoyl-ACP (n-C16:0ACP) → acyl carrier protein + 1,2-dihexadecanoyl-sn-glycerol 3-phosphate  (cytoplasm)
   Genes: g.28499.CDS.727
   MetaNetX MNXR81583

48. Lysophospholipase L1 (2-acylglycerophosphotidate, n-C16:0) (LPLIPAL1A160), EC 3.1.1.5
   1-hexadecanoyl-sn-glycerol 3-phosphate + H2O → Glycerol 3-phosphate + H+ + Hexadecanoate (n-C16:0)  (cytoplasm)
   Genes: g.28499.CDS.1374
   MetaNetX MNXR69334

49. glycerol-3-phosphate acyltransferase (C16:1) (G3PAT161), EC 2.3.1.15
   Glycerol 3-phosphate + cis-hexadec-9-enoyl-[acyl-carrier protein] (n-C16:1) → 1-hexadec-9-enoyl-sn-glycerol 3-phosphate + acyl carrier protein  (cytoplasm)
   Genes: g.28499.CDS.86 and g.28499.CDS.1169
   MetaNetX MNXR82925

50. 1-hexadec-7-enoyl-sn-glycerol 3-phosphate O-acyltransferase (n-C16:1) (AGPAT161), EC 2.3.1.51
   1-hexadec-9-enoyl-sn-glycerol 3-phosphate + cis-hexadec-9-enoyl-[acyl-carrier protein] (n-C16:1) → acyl carrier protein + 1,2-dihexadec-9-enoyl-sn-glycerol 3-phosphate  (cytoplasm)
   Genes: g.28499.CDS.727
   MetaNetX MNXR81585

51. CDP-diacylglycerol synthetase (n-C16:1) (DASYN161), EC 2.7.7.41
   CTP + H+ + 1,2-dihexadec-9-enoyl-sn-glycerol 3-phosphate → CDP-1,2-dihexadec-9-enoylglycerol + Diphosphate  (cytoplasm)
   Genes: g.28499.CDS.177
   MetaNetX MNXR68652

52. Phosphatidylglycerol synthase (n-C16:1) (PGSA161), EC 2.7.8.5
   CDP-1,2-dihexadec-9-enoylglycerol + Glycerol 3-phosphate → CMP + H+ + Phosphatidylglycerophosphate (dihexadec-9-enoyl, n-C16:1)  (cytoplasm)
   Genes: g.28499.CDS.611
   MetaNetX MNXR69697

53. phosphatidylglycerol phosphate phosphatase (n-C16:1) (PGPP161), EC 3.1.3.27
   H2O + Phosphatidylglycerophosphate (dihexadec-9-enoyl, n-C16:1) → Phosphatidylglycerol (dihexadec-9-enoyl, n-C16:1) + phosphate  (cytoplasm)
   Genes: g.28499.CDS.1360 or g.28499.CDS.1835
   MetaNetX MNXR69685

54. Lysophospholipase L1 (2-acylglycerophosphotidate, n-C16:1) (LPLIPAL1A161), EC 3.1.1.5
   1-hexadec-9-enoyl-sn-glycerol 3-phosphate + H2O → Glycerol 3-phosphate + H+ + Hexadecenoate (n-C16:1)  (cytoplasm)
   Genes: g.28499.CDS.1374
   MetaNetX MNXR80380

55. glycerol-3-phosphate acyltransferase (C18:0) (G3PAT180), EC 2.3.1.15
   Glycerol 3-phosphate + Octadecanoyl-ACP (n-C18:0ACP) → 1-octadecanoyl-sn-glycerol 3-phosphate + acyl carrier protein  (cytoplasm)
   Genes: g.28499.CDS.86 and g.28499.CDS.1169
   MetaNetX MNXR82926

56. stearoyl-1-acylglycerol-3-phosphate O-acyltransferase (ACOAAGPAT180), EC 2.3.1.51
   1-octadecanoyl-sn-glycerol 3-phosphate + Stearoyl-CoA (n-C18:0CoA) → CoA + 1,2-dioctadecanoyl-sn-glycerol 3-phosphate  (cytoplasm)
   Genes: g.28499.CDS.727
   MetaNetX MNXR94334

57. CDP-diacylglycerol synthetase (n-C18:0) (DASYN180), EC 2.7.7.41
   CTP + H+ + 1,2-dioctadecanoyl-sn-glycerol 3-phosphate → CDP-1,2-dioctadecanoylglycerol + Diphosphate  (cytoplasm)
   Genes: g.28499.CDS.177
   MetaNetX MNXR82154

58. Phosphatidylglycerol synthase (n-C18:0) (PGSA180), EC 2.7.8.5
   CDP-1,2-dioctadecanoylglycerol + Glycerol 3-phosphate → CMP + H+ + Phosphatidylglycerophosphate (dioctadecanoyl, n-C18:0)  (cytoplasm)
   Genes: g.28499.CDS.611
   MetaNetX MNXR69698

59. phosphatidylglycerol phosphate phosphatase (n-C18:0) (PGPP180), EC 3.1.3.27
   H2O + Phosphatidylglycerophosphate (dioctadecanoyl, n-C18:0) → Phosphatidylglycerol (dioctadecanoyl, n-C18:0) + phosphate  (cytoplasm)
   Genes: g.28499.CDS.1360 or g.28499.CDS.1835
   MetaNetX MNXR69686

60. Phosphatidylserine syntase (n-C18:0) (PSSA180), EC 2.7.8.8
   CDP-1,2-dioctadecanoylglycerol + L-serine → CMP + H+ + phosphatidylserine (dioctadecanoyl, n-C18:0)  (cytoplasm)
   MetaNetX MNXR69817

61. Phosphatidylserine decarboxylase (n-C18:0) (PSD180), EC 4.1.1.65
   H+ + phosphatidylserine (dioctadecanoyl, n-C18:0) → CO2 + phosphatidylethanolamine (dioctadecanoyl, n-C18:0)  (cytoplasm)
   MetaNetX MNXR69806

62. Phosphatidate phosphatase (n-C18:0) (PAPA180), EC 3.1.3.4
   H2O + 1,2-dioctadecanoyl-sn-glycerol 3-phosphate → 1,2-Diacyl-sn-glycerol (dioctadecanoyl, n-C18:0) + phosphate  (cytoplasm)
   MetaNetX MNXR94236

63. diacylglycerol kinase (n-C18:0) (DAGK180), EC 2.7.1.107
   1,2-Diacyl-sn-glycerol (dioctadecanoyl, n-C18:0) + ATP → ADP + H+ + 1,2-dioctadecanoyl-sn-glycerol 3-phosphate  (cytoplasm)
   Genes: g.28499.CDS.338
   MetaNetX MNXR94183

64. 1-octadecanoyl-sn-glycerol 3-phosphate O-acyltransferase (n-C18:0) (AGPAT180), EC 2.3.1.51
   1-octadecanoyl-sn-glycerol 3-phosphate + Octadecanoyl-ACP (n-C18:0ACP) → acyl carrier protein + 1,2-dioctadecanoyl-sn-glycerol 3-phosphate  (cytoplasm)
   Genes: g.28499.CDS.727
   MetaNetX MNXR81586

65. Lysophospholipase L1 (2-acylglycerophosphotidate, n-C18:0) (LPLIPAL1A180), EC 3.1.1.5
   1-octadecanoyl-sn-glycerol 3-phosphate + H2O → Glycerol 3-phosphate + H+ + octadecanoate (n-C18:0)  (cytoplasm)
   Genes: g.28499.CDS.1374
   MetaNetX MNXR69336

66. glycerol-3-phosphate acyltransferase (C18:1) (G3PAT181), EC 2.3.1.15
   Glycerol 3-phosphate + cis-octadec-11-enoyl-[acyl-carrier protein] (n-C18:1) → 1-octadec-11-enoyl-sn-glycerol 3-phosphate + acyl carrier protein  (cytoplasm)
   Genes: g.28499.CDS.86 and g.28499.CDS.1169
   MetaNetX MNXR82928

67. 1-octadec-7-enoyl-sn-glycerol 3-phosphate O-acyltransferase (n-C18:1) (AGPAT181), EC 2.3.1.51
   1-octadec-11-enoyl-sn-glycerol 3-phosphate + cis-octadec-11-enoyl-[acyl-carrier protein] (n-C18:1) → acyl carrier protein + 1,2-dioctadec-11-enoyl-sn-glycerol 3-phosphate  (cytoplasm)
   Genes: g.28499.CDS.727
   MetaNetX MNXR81588

68. CDP-diacylglycerol synthetase (n-C18:1) (DASYN181), EC 2.7.7.41
   CTP + H+ + 1,2-dioctadec-11-enoyl-sn-glycerol 3-phosphate → CDP-1,2-dioctadec-11-enoylglycerol + Diphosphate  (cytoplasm)
   Genes: g.28499.CDS.177
   MetaNetX MNXR68654

69. Phosphatidylglycerol synthase (n-C18:1) (PGSA181), EC 2.7.8.5
   CDP-1,2-dioctadec-11-enoylglycerol + Glycerol 3-phosphate → CMP + H+ + Phosphatidylglycerophosphate (dioctadec-11-enoyl, n-C18:1)  (cytoplasm)
   Genes: g.28499.CDS.611
   MetaNetX MNXR69699

70. phosphatidylglycerol phosphate phosphatase (n-C18:1) (PGPP181), EC 3.1.3.27
   H2O + Phosphatidylglycerophosphate (dioctadec-11-enoyl, n-C18:1) → Phosphatidylglycerol (dioctadec-11-enoyl, n-C18:1) + phosphate  (cytoplasm)
   Genes: g.28499.CDS.1360 or g.28499.CDS.1835
   MetaNetX MNXR69687

71. Lysophospholipase L1 (2-acylglycerophosphotidate, n-C18:1) (LPLIPAL1A181), EC 3.1.1.5
   1-octadec-11-enoyl-sn-glycerol 3-phosphate + H2O → Glycerol 3-phosphate + H+ + octadecenoate (n-C18:1)  (cytoplasm)
   Genes: g.28499.CDS.1374
   MetaNetX MNXR69337

72. anteisopentadecanoyl-glycerol-3-phosphate O-acyltransferase (G3PATAI15), EC 2.3.1.15
   fa4coa,Anteiso-C15:0 CoA Anteisopentadecanoyl-CoA + Glycerol 3-phosphate + H+ → 1-anteisopentadecanoyl-sn-glycerol 3-phosphate (12-methyl-tetradecanoyl, anteiso-C15) + CoA  (cytoplasm)
   Genes: g.28499.CDS.1169 and g.28499.CDS.86
   MetaNetX MNXR28666

73. anteisopentadecanoyl-1-acylglycerol-3-phosphate O-acyltransferase (ACOAAGPATAI15), EC 2.3.1.51
   1-anteisopentadecanoyl-sn-glycerol 3-phosphate (12-methyl-tetradecanoyl, anteiso-C15) + fa4coa,Anteiso-C15:0 CoA Anteisopentadecanoyl-CoA → CoA + H+ + 1,2-dianteisopentadecanoyl-sn-glycerol 3-phosphate (12-methyl-tetradecanoyl, anteiso-C15)  (cytoplasm)
   Genes: g.28499.CDS.727
   MetaNetX MNXR28675

74. anteisopentadecanoyl-phosphatidate cytidylyltransferase (DASYNAI15), EC 2.7.7.41
   CTP + H+ + 1,2-dianteisopentadecanoyl-sn-glycerol 3-phosphate (12-methyl-tetradecanoyl, anteiso-C15) → CDP-1,2-dianteisopentadecanoylglycerol (12-methyl-tetradecanoyl, anteiso-C15) + Diphosphate  (cytoplasm)
   Genes: g.28499.CDS.177
   MetaNetX MNXR80505

75. anteisopentadecanoyl-CDPdiacylglycerolsn-glycerol-3-phosphate 3-phosphatidyltransferase (PGSAAI15), EC 2.7.8.5
   CDP-1,2-dianteisopentadecanoylglycerol (12-methyl-tetradecanoyl, anteiso-C15) + Glycerol 3-phosphate → CMP + H+ + Phosphatidylglycerophosphate (12-methyl-tetradecanoyl, anteiso-C15)  (cytoplasm)
   Genes: g.28499.CDS.611
   MetaNetX MNXR28720

76. anteisopentadecanoyl-Phosphatidylglycerophosphate phosphohydrolase (PGPPAI15), EC 3.1.3.27
   H2O + Phosphatidylglycerophosphate (12-methyl-tetradecanoyl, anteiso-C15) → Phosphatidylglycerol (12-methyl-tetradecanoyl, anteiso-C15) + phosphate  (cytoplasm)
   Genes: g.28499.CDS.1360 or g.28499.CDS.1835
   MetaNetX MNXR28726

77. anteisoheptadecanoyl-glycerol-3-phosphate O-acyltransferase (G3PATAI17), EC 2.3.1.15
   fa12coa,Anteiso-C17:0 CoA Anteisoheptadecanoyl-CoA + Glycerol 3-phosphate → 1-anteisoheptadecanoyl-sn-glycerol 3-phosphate (14-methyl-hexadecanoyl, anteiso-C17) + CoA  (cytoplasm)
   Genes: g.28499.CDS.86 and g.28499.CDS.1169
   MetaNetX MNXR28663

78. anteisoheptadecanoyl-1-acylglycerol-3-phosphate O-acyltransferase (ACOAAGPATAI17), EC 2.3.1.51
   1-anteisoheptadecanoyl-sn-glycerol 3-phosphate (14-methyl-hexadecanoyl, anteiso-C17) + fa12coa,Anteiso-C17:0 CoA Anteisoheptadecanoyl-CoA → CoA + 1,2-dianteisoheptadecanoyl-sn-glycerol 3-phosphate (14-methyl-hexadecanoyl, anteiso-C17)  (cytoplasm)
   Genes: g.28499.CDS.727
   MetaNetX MNXR28671

79. anteisoheptadecanoyl-phosphatidate cytidylyltransferase (DASYNAI17), EC 2.7.7.41
   CTP + H+ + 1,2-dianteisoheptadecanoyl-sn-glycerol 3-phosphate (14-methyl-hexadecanoyl, anteiso-C17) → CDP-1,2-dianteisoheptadecanoylglycerol (14-methyl-hexadecanoyl, anteiso-C17) + Diphosphate  (cytoplasm)
   Genes: g.28499.CDS.177
   MetaNetX MNXR80502

80. anteisoheptadecanoyl-CDPdiacylglycerolsn-glycerol-3-phosphate 3-phosphatidyltransferase (PGSAAI17), EC 2.7.8.5
   CDP-1,2-dianteisoheptadecanoylglycerol (14-methyl-hexadecanoyl, anteiso-C17) + Glycerol 3-phosphate → CMP + H+ + Phosphatidylglycerophosphate (14-methyl-hexadecanoyl, anteiso-C17)  (cytoplasm)
   Genes: g.28499.CDS.611
   MetaNetX MNXR28717

81. anteisoheptadecanoyl-Phosphatidylglycerophosphate phosphohydrolase (PGPPAI17), EC 3.1.3.27
   H2O + Phosphatidylglycerophosphate (14-methyl-hexadecanoyl, anteiso-C17) → Phosphatidylglycerol (14-methyl-hexadecanoyl, anteiso-C17) + phosphate  (cytoplasm)
   Genes: g.28499.CDS.1360 or g.28499.CDS.1835
   MetaNetX MNXR28723

82. anteisoheptadecanoyl-CDPdiacylglycerol-serine O-phosphatidyltransferase (PSSAAI17), EC 2.7.8.8
   CDP-1,2-dianteisoheptadecanoylglycerol (14-methyl-hexadecanoyl, anteiso-C17) + L-serine → CMP + H+ + Phosphatidylserine (14-methyl-hexadecanoyl, anteiso-C17)  (cytoplasm)
   MetaNetX MNXR28684

83. anteisoheptadecanoyl-phosphatidylserine decarboxylase (PSDAI17), EC 4.1.1.65
   H+ + Phosphatidylserine (14-methyl-hexadecanoyl, anteiso-C17) → CO2 + Phosphatidylethanolamine (14-methyl-hexadecanoyl, anteiso-C17)  (cytoplasm)
   MetaNetX MNXR28690

84. anteisoheptadecanoyl-phosphatidic acid phosphatase (PAAI17P), EC 3.1.3.4
   H2O + 1,2-dianteisoheptadecanoyl-sn-glycerol 3-phosphate (14-methyl-hexadecanoyl, anteiso-C17) → 1,2-Dianteisoheptadecanoyl-sn-glycerol + phosphate  (cytoplasm)
   MetaNetX MNXR28696